De Novo Triacylglycerol Biosynthesis TG(14:0/22:6(4Z,7Z,10Z,13Z,16Z,19Z)/20:1(11Z)) (SMP0151404, PW153073)

Organism: Bos taurus
Category: Metabolite Pathway / Metabolic
Propagated by homology from SMP0016907

Description
A triglyceride (TG, triacylglycerol, TAG, or triacylglyceride) is an ester derived from glycerol and three fatty acids. Triglycerides are the main constituents of body fat in humans and other animals, as well as vegetable fat. They are also present in the blood to enable the bidirectional transference of adipose fat and blood glucose from the liver, and are a major component of human skin oils. (Wikipedia) De novo biosynthesis of triglycerides is also known as the phosphatidic acid pathway, and it is mainly associated with the liver and adipose tissue. All membrane-localized enzymes are coloured dark green in the image. First, dihydroxyacetone phosphate (or glycerone phosphate) from glycolysis is used by the cytosolic enzyme glycerol-3-phosphate dehydrogenase [NAD(+)] to synthesize sn-glycerol 3-phosphate. Second, the mitochondrial outer membrane enzyme glycerol-3-phosphate acyltransferase esterifies an acyl-group to the sn-1 position of sn-glycerol 3-phosphate to form 1-acyl-sn-glycerol 3-phosphate (lysophosphatidic acid or LPA). The next three steps are localized to the endoplasmic reticulum membrane. The enzyme 1-acyl-sn-glycerol-3-phosphate acyltransferase converts LPA into phosphatidic acid (1,2-diacyl-sn-glycerol 3-phosphate) by esterifying an acyl-group to the sn-2 position of the glycerol backbone. Next, magnesium-dependent phosphatidate phosphatase catalyzes the conversion of phosphatidic acid into diacylglycerol. Last, the enzyme diacylglycerol O-acyltransferase synthesizes triacylglycerol from diacylglycerol and a fatty acyl-CoA.

Reactions among these elements
1. Dihydroxyacetone phosphate + NADH => Glycerol 3-phosphate + NAD; catalysed by Glycerol-3-phosphate dehydrogenase [NAD(+)], cytoplasmic (GPD1)
2. Tetradecanoyl-CoA  + Glycerol 3-phosphate => Coenzyme A + LysoPA(14:0/0:0); catalysed by Glycerol-3-phosphate acyltransferase (GNPAT), glycerol-3-phosphate acyltransferase
3. LysoPA(14:0/0:0) + Docosahexaenoyl-CoA => Coenzyme A + PA(14:0/22:6(4Z,7Z,10Z,13Z,16Z,19Z)); catalysed by 1-Acyl-sn-glycerol-3-phosphate acyltransferase (AGPAT1)
4. PA(14:0/22:6(4Z,7Z,10Z,13Z,16Z,19Z)) + Water => DG(14:0/22:6(4Z,7Z,10Z,13Z,16Z,19Z)/0:0) + Phosphate; catalysed by Phosphatidate phosphatase
5. DG(14:0/22:6(4Z,7Z,10Z,13Z,16Z,19Z)/0:0) + Gondoyl-CoA => TG(14:0/22:6(4Z,7Z,10Z,13Z,16Z,19Z)/20:1(11Z)) + Coenzyme A; catalysed by Diacylglycerol O-acyltransferase

Proteins
Glycerol-3-phosphate dehydrogenase [NAD(+)], cytoplasmic (GPD1, Q5EA88)

Metabolites
Coenzyme A; DG(14:0/22:6(4Z,7Z,10Z,13Z,16Z,19Z)/0:0); Dihydroxyacetone phosphate; Docosahexaenoyl-CoA; Glycerol 3-phosphate; Gondoyl-CoA; Hydrogen Ion; LysoPA(14:0/0:0); NAD; NADH; PA(14:0/22:6(4Z,7Z,10Z,13Z,16Z,19Z)); Phosphate; Tetradecanoyl-CoA ; TG(14:0/22:6(4Z,7Z,10Z,13Z,16Z,19Z)/20:1(11Z)); Water

References
PMID 16305752, PMID 16276094, PMID 11860120, PMID 19393038, PMID 11827942, PMID 12077321